One subsystem of sma_target_model_sco_complete (kaist-sbml/gem), a genome-scale metabolic model of an organism or community that the file does not name: 8 reactions and 9 genes.

1. alpha-D-Glucose aldose-ketose-isomerase
   alpha-D-glucose <=> D-Fructose  (cytoplasm)
   Genes: SAP1_RS27500 or SAP1_RS09405 or SAP1_RS27475 or SAP1_RS11670 or SAP1_RS09655 or SAP1_RS24415

2. protein-N(pi)-phosphohistidine:D-fructose 1-phosphotransferase
   D-Fructose 1-phosphate + Protein <=> Protein + D-Fructose  (cytoplasm)
   Genes: SAP1_RS20335

3. protein-N(pi)-phosphohistidine:L-sorbose 1-phosphotransferase
   keto-L-sorbose + Protein <=> Sorbose + Protein  (cytoplasm)
   Genes: SAP1_RS20335

4. protein-N(pi)-phosphohistidine:mannitol 1-phosphotransferase
   D-Mannitol + Protein <=> D-mannitol 1-phosphate + Protein  (cytoplasm)
   Genes: SAP1_RS20335

5. protein-N(pi)-phosphohistidine:D-mannose 6-phosphotransferase
   Protein + D-Mannose <=> Protein + D-Mannose 6-phosphate  (cytoplasm)
   Genes: SAP1_RS20335

6. protein-N(pi)-phosphohistidine:D-sorbitol 6-phosphotransferase
   D-Sorbitol + Protein <=> D-glucitol 6-phosphate + Protein  (cytoplasm)
   Genes: SAP1_RS20335

7. D-mannose-6-phosphate aldose-ketose-isomerase
   beta-D-fructofuranose 6-phosphate(2-) <=> D-Mannose 6-phosphate  (cytoplasm)
   Genes: SAP1_RS26110

8. Poly(beta-D-1,4-mannuronide) lyase
   (Alginate)n <=> Oligouronide  (cytoplasm)
   Genes: SAP1_RS04490

Genes: SAP1_RS20335, SAP1_RS27500, SAP1_RS09405, SAP1_RS27475, SAP1_RS11670, SAP1_RS09655, SAP1_RS24415, SAP1_RS26110, SAP1_RS04490

Subsystem: Fructose and mannose metabolism